GLYCOLYSIS/GLUCONEOGENESIS in an organism or community that the file does not name
Subsystem of reduced_model_S39 (LewisLabUCSD/iCHO3K), a genome-scale metabolic model of an organism or community that the file does not name. It holds 37 reactions and 76 genes.

1. alcohol dehydrogenase, reversible rxn (ethanol -> acetaldehyde) (ALCD2if)
   NAD+ + ethanol → H+ + NADH + acetaldehyde  (cytosol)
   Genes: LOC100756617 or Adh7 or LOC100760081 or LOC100767061 or LOC100767633 or Adh5 or LOC100773005 or LOC100766767

2. aldehyde dehydrogenase (acetaldehyde, NAD) (ALDD2x), EC 1.2.1.3, 1.2.1.5
   h2o + NAD+ + acetaldehyde → 2 H+ + NADH + acetate  (cytosol)
   Genes: LOC100755596 or LOC100757371 or Aldh3b2 or Aldh7a1 or LOC100757658 or Aldh9a1 or LOC100756470 or LOC100761706 or Aldh1a2 or Aldh1a3 or LOC100768367 or LOC100768654 or Aldh16a1

3. acetyl-CoA synthetase (ACS), EC 6.2.1.1
   atp c10h12n5o13p3 + acetate + CoA → amp c10h12n5o7p + diphosphate + acetyl-coa  (cytosol)
   Genes: Acss2

4. aldehyde dehydrogenase (acetaldehyde, NADP) (ALDD2y), EC 1.2.1.-, 1.2.1.4, 1.2.1.5
   h2o + NADP+ + acetaldehyde → 2 H+ + acetate + NADPH  (cytosol)
   Genes: Aldh1a2 or LOC100757371 or Aldh3b2 or LOC100756470 or Aldh16a1

5. aldehyde dehydrogenase (acetylaldehyde, NAD), mitochondrial (ALDD2xm), EC 1.2.1.3, 1.2.1.5
   h2o + NAD+ + acetaldehyde → 2 H+ + NADH + acetate  (mitochondrion)
   Genes: Aldh1b1 or Aldh2

6. catalase A, peroxisomal (ethanol) (CAT2p), EC 1.11.1.6
   hydrogen peroxide + ethanol → 2 h2o + acetaldehyde  (peroxisome)
   Genes: Cat

7. hexokinase (D-glucose:ATP) (HEX1), EC 2.7.1.1, 2.7.1.2
   atp c10h12n5o13p3 + d-glucose → H+ + adp c10h12n5o10p2 + d-glucose 6-phosphate  (cytosol)
   Genes: Gck or Hk1 or Hk2 or Hk3 or Hkdc1

8. Alpha-D-Glucose 6-Phosphate Ketol-Isomerase (HMR_7748)
   beta-d-glucose-6-phosphate ⇌ d-glucose 6-phosphate  (cytosol)
   Genes: Gpi

9. glucose-6-phosphate isomerase (PGI), EC 5.3.1.9
   d-glucose 6-phosphate ⇌ d-fructose 6-phosphate  (cytosol)
   Genes: Gpi

10. Beta-D-Glucose 6-Phosphate Ketol-Isomerase (HMR_7749)
   beta-d-glucose-6-phosphate ⇌ d-fructose 6-phosphate  (cytosol)
   Genes: Gpi

11. phosphofructokinase (PFK), EC 2.7.1.11
   atp c10h12n5o13p3 + d-fructose 6-phosphate → H+ + adp c10h12n5o10p2 + d-fructose 1,6-bisphosphate  (cytosol)
   Genes: Pfkp or Pfkl or Pfkm or (Pfkp and Pfkl) or (Pfkp and Pfkm) or (Pfkm and Pfkl)

12. fructose-bisphosphate aldolase (FBA), EC 4.1.2.13
   d-fructose 1,6-bisphosphate ⇌ dihydroxyacetone phosphate + glyceraldehyde 3-phosphate  (cytosol)
   Genes: Aldoa or Aldoc or Aldob or LOC100753853

13. glyceraldehyde-3-phosphate dehydrogenase (GAPD), EC 1.2.1.12, 1.2.1.59
   NAD+ + phosphate + glyceraldehyde 3-phosphate ⇌ H+ + NADH + 3-phospho-d-glyceroyl phosphate  (cytosol)
   Genes: Gapdh or Gapdhs or LOC100759100

14. acylphosphatase (ACYP), EC 3.6.1.7
   h2o + 3-phospho-d-glyceroyl phosphate → H+ + phosphate + 3-phospho-d-glycerate  (cytosol)
   Genes: Acyp2 or Acyp1

15. phosphoglycerate kinase (PGK), EC 2.7.2.3
   atp c10h12n5o13p3 + 3-phospho-d-glycerate ⇌ adp c10h12n5o10p2 + 3-phospho-d-glyceroyl phosphate  (cytosol)
   Genes: Pgk1 or Pgk2 or LOC113836728

16. Diphosphoglyceromutase (DPGM), EC 5.4.2.4
   3-phospho-d-glyceroyl phosphate ⇌ H+ + 2 3 disphospho d glycerate c3h3o10p2  (cytosol)
   Genes: Pgam1 or LOC100770062 or Pgam2 or Bpgm

17. 2,3-bisphosphoglycerate 3-phosphatase (BPGP)
   h2o + 2 3 disphospho d glycerate c3h3o10p2 → phosphate + d-glycerate 2-phosphate  (cytosol)
   Genes: Minpp1

18. enolase (ENO), EC 4.2.1.11
   d-glycerate 2-phosphate ⇌ h2o + phosphoenolpyruvate  (cytosol)
   Genes: LOC100750346 or Eno3 or LOC100752856 or Eno2 or LOC100766078 or Eno4 or LOC113830659

19. pyruvate kinase (PYK), EC 2.7.1.40
   H+ + adp c10h12n5o10p2 + phosphoenolpyruvate → atp c10h12n5o13p3 + pyruvate  (cytosol)
   Genes: Pklr or Pkm or LOC100774420

20. L-lactate dehydrogenase (LDH_L), EC 1.1.1.27
   NAD+ + (s)-lactate ⇌ H+ + NADH + pyruvate  (cytosol)
   Genes: Ldha or LOC100751672 or Ldhb or LOC100770821 or LOC100764142

21. GTP:pyruvate O2-phosphotransferase Purine metabolism EC:2.7.1.40 (r0122)
   H+ + gdp c10h12n5o11p2 + phosphoenolpyruvate → pyruvate + gtp c10h12n5o14p3  (cytosol)
   Genes: Pklr or Pkm or LOC100774420

22. CTP:pyruvate O2-phosphotransferase EC:2.7.1.40 (r0153)
   H+ + phosphoenolpyruvate + cdp c9h12n3o11p2 → pyruvate + ctp c9h12n3o14p3  (cytosol)
   Genes: Pklr or Pkm or LOC100774420

23. Pyruvate kinase(2) (r0165)
   H+ + udp c9h11n2o12p2 + phosphoenolpyruvate → pyruvate + Uridine 5'-triphosphate  (cytosol)
   Genes: Pklr or Pkm or LOC100774420

24. Pyruvate kinase (dATP) (r0280), EC 2.7.1.40
   H+ + phosphoenolpyruvate + dadp c10h12n5o9p2 → pyruvate + datp c10h12n5o12p3  (cytosol)
   Genes: Pklr or Pkm or LOC100774420

25. Glycolysis / Glyconeogenesis EC:2.7.1.1 (r0355), EC 2.7.1.2
   d-glucose + datp c10h12n5o12p3 → H+ + d-glucose 6-phosphate + dadp c10h12n5o9p2  (cytosol)
   Genes: Gck or Hk1 or Hk2 or Hk3 or Hkdc1

26. phosphoglucomutase (PGMT), EC 5.4.2.2, 5.4.2.5, 5.4.2.8
   d-glucose 1-phosphate ⇌ d-glucose 6-phosphate  (cytosol)
   Genes: Pgm1 or Pgm2 or Pgm5

27. Pyruvate kinase (dGTP) (r0413)
   H+ + phosphoenolpyruvate + dgdp c10h12n5o10p2 → pyruvate + dgtp c10h12n5o13p3  (cytosol)
   Genes: Pklr or Pkm or LOC100774420

28. phosphoglycerate mutase (PGM), EC 5.4.2.1, 5.4.2.11, 5.4.2.12
   d-glycerate 2-phosphate ⇌ 3-phospho-d-glycerate  (cytosol)
   Genes: Pgam1 or LOC100770062 or Pgam2 or Bpgm

29. Diphosphoglycerate phosphatase (DPGase)
   h2o + 2 3 disphospho d glycerate c3h3o10p2 → phosphate + 3-phospho-d-glycerate  (cytosol)
   Genes: Pgam1 or LOC100770062 or Pgam2 or Bpgm

30. Phosphoenolpyruvate carboxykinase (GTP) (PEPCKm), EC 4.1.1.32
   oxaloacetate + gtp c10h12n5o14p3 → co2 + gdp c10h12n5o11p2 + phosphoenolpyruvate  (mitochondrion)
   Genes: Pck2 or Pck1

31. (S)-Lactate:NAD+ oxidoreductase Glycolysis / Gluconeogenesis / Pyruvate metabolism EC:1.1.1.27 (r0173)
   NAD+ + (s)-lactate ⇌ pyruvate + H+ + NADH  (peroxisome)
   Genes: Ldha or Ldhb or LOC100770821 or LOC100764142

32. Glycolysis / Glyconeogenesis EC:2.7.1.1 (r0354)
   d-glucose + itp c10h11n4o14p3 → H+ + d-glucose 6-phosphate + idp c10h11n4o11p2  (cytosol)
   Genes: Gck or Hk1 or Hk2 or Hk3 or Hkdc1

33. D-Glucose 1-Epimerase (GALM2)
   d-glucose ⇌ beta-d-glucose  (cytosol)
   Genes: Galm

34. Hexokinase (Beta D-glucose:ATP) (HEX2)
   atp c10h12n5o13p3 + beta-d-glucose → H+ + adp c10h12n5o10p2 + beta-d-glucose-6-phosphate  (cytosol)
   Genes: Gck or Hk1 or Hk2 or Hk3 or Hkdc1

35. ADP-dependent glucokinase (Adpgk)
   adp c10h12n5o10p2 + d-glucose → H+ + amp c10h12n5o7p + d-glucose 6-phosphate  (endoplasmic reticulum)
   Genes: Adpgk

36. glucose-6-phosphate phosphatase, edoplasmic reticular (G6PPer), EC 3.1.3.58, 3.1.3.9
   h2o + d-glucose 6-phosphate → d-glucose + phosphate  (endoplasmic reticulum)
   Genes: G6pc2 or G6pc1 or G6pc3

37. Carbamoyl phosphate phosphotransferase, endoplasmic reticulum (CBPPer)
   H+ + d-glucose + carbamoyl phosphate → co2 + d-glucose 6-phosphate + ammonium  (endoplasmic reticulum)
   Genes: G6pc1 or G6pc2 or G6pc3

Genes: Minpp1, Acss2, Acyp2, Acyp1, Adpgk, LOC100756617, Adh7, LOC100760081, LOC100767061, LOC100767633, Adh5, LOC100773005, LOC100766767, LOC100755596, LOC100757371, Aldh3b2, Aldh7a1, LOC100757658, Aldh9a1, LOC100756470, LOC100761706, Aldh1a2, Aldh1a3, LOC100768367, LOC100768654, Aldh16a1, Aldh1b1, Aldh2, Cat, G6pc1, G6pc2, G6pc3, Pgam1, LOC100770062, Pgam2, Bpgm, LOC100750346, Eno3, LOC100752856, Eno2, LOC100766078, Eno4, LOC113830659, Aldoa, Aldoc, Aldob, LOC100753853, Gapdh, Gapdhs, LOC100759100, Gck, Hk1, Hk2, Hk3, Hkdc1, Gpi, Ldha, LOC100751672, Ldhb, LOC100770821, LOC100764142, Pck2, Pck1, Pfkp, Pfkl, Pfkm, Pgk1, Pgk2, LOC113836728, Pgm1, Pgm2, Pgm5, Pklr, Pkm, LOC100774420, Galm